Rhodosporidium toruloides-GEM_v1.3.0 (SysBioChalmers/MESBcourse): Xylene degradation
Organism: Rhodotorula toruloides NP11
4 reactions and 2 genes.
The model file names no subsystems; reactions are grouped by the subsystem or pathway that their identifiers have in BiGG, VMH, KEGG or MetaCyc, so a group may be only a fragment of its pathway.

1. Putative aryl-alcohol dehydrogenase AAD3 (EC 1.1.1.-)
   NAD + 4-isopropylbenzyl alcohol => H+ + NADH + p-cumic aldehyde  (cytoplasm)
   Genes: RHTO_03075
   KEGG R05232; MetaNetX MNXR109408
   Note: Included by getModelFromHomology

2. Putative aryl-alcohol dehydrogenase AAD3 (EC 1.1.1.-) (reversible)
   H+ + NADH + p-cumic aldehyde => NAD + 4-isopropylbenzyl alcohol  (cytoplasm)
   Genes: RHTO_03075
   KEGG R05232; MetaNetX MNXR109408
   Note: Included by getModelFromHomology

3. Putative aryl-alcohol dehydrogenase AAD3 (EC 1.1.1.-)
   NAD + 4-isopropylbenzyl alcohol => H+ + NADH + p-cumic aldehyde  (cytoplasm)
   Genes: RHTO_05962
   KEGG R05232; MetaNetX MNXR109408
   Note: Included by getModelFromHomology

4. Putative aryl-alcohol dehydrogenase AAD3 (EC 1.1.1.-) (reversible)
   H+ + NADH + p-cumic aldehyde => NAD + 4-isopropylbenzyl alcohol  (cytoplasm)
   Genes: RHTO_05962
   KEGG R05232; MetaNetX MNXR109408
   Note: Included by getModelFromHomology